AGORA2 Brachyspira pilosicoli 95 1000: Miscellaneous
Organism: Brachyspira pilosicoli 95 1000
12 reactions and 13 genes.

1. alpha-amino acid:NADP+ oxidoreductase (deaminating) (AAMNAOR)
   alpha-Amino acid + H2O + NADP+ <=> 2-Oxocarboxylate + NADPH + Ammonium  (cytosol)
   Genes: BP951000_RS08245 or BP951000_RS08245

2. L-amino-aicd:NAD+ oxidoreductase (deaminating) (LAAOR)
   H2O + L-2-Amino acid + NAD+ <=> 2-Oxocarboxylate + NADH + Ammonium  (cytosol)
   Genes: BP951000_RS08245 or BP951000_RS08245

3. Amide hydrolase (AMDH)
   Amide + H2O <=> R total + Ammonium  (cytosol)
   Genes: BP951000_RS03545 or (BP951000_RS03185 or BP951000_RS03185)

4. cyclic 2,3-diphosphoglycerate synthase (CSDPGS)
   2,3-bisphosphonato-D-glycerate(5-) + ATP + H+ <=> ADP + Cyclic 2,3-bisphospho-D-glycerate + phosphate  (cytosol)
   Genes: ispF or ispF

5. D-Glyceraldehyde 3-phosphate phosphatase (GLYALDPP)
   L-arginine + Glyceraldehyde 3-phosphate <=> H+ + L-N2-(2-Carboxyethyl)arginine + phosphate  (cytosol)
   Genes: murA or murA or BP951000_RS07280

6. alcohol:NAD+ oxidoreductase (OHNADOR)
   2-Hydroxymethylnaphthalene + NAD+ <=> 2-Naphthaldehyde + H+ + NADH  (cytosol)
   Genes: BP951000_RS05215 or BP951000_RS03850 or adhE or BP951000_RS05215 or BP951000_RS02380 or BP951000_RS03680 or BP951000_RS03850

7. alcohol:NAD+ oxidoreductase (OHOR)
   1-Hydroxymethylnaphthalene + NAD+ <=> 1-Naphthaldehyde + H+ + NADH  (cytosol)
   Genes: BP951000_RS05215 or BP951000_RS02380 or BP951000_RS03680 or BP951000_RS03850 or BP951000_RS03850 or BP951000_RS05215 or adhE

8. primary_alcohol:NAD+ oxidoreductase (POHNADOR)
   Primary alcohol + NAD+ <=> Aldehyde + H+ + NADH  (cytosol)
   Genes: adhE or BP951000_RS03850 or BP951000_RS05215 or BP951000_RS03850 or BP951000_RS03680 or BP951000_RS02380 or BP951000_RS05215

9. Aldehyde:oxygen oxidoreductase (ALDOR)
   Aldehyde + H2O + O2 => R total + Hydrogen peroxide + H+  (cytosol)
   Genes: BP951000_RS03045

10. Peroxidase (Multiple Substrates) (PRDX), EC 1.11.1.21, 1.11.1.6, 1.11.1.7
   Hydrogen peroxide + methanol => formaldehyde + 2 H2O  (cytosol)
   Genes: BP951000_RS01350 or BP951000_RS01350
   Rhea 30694; KEGG R00602; MetaNetX MNXR103159

11. Secondary_alcohol:NAD+ oxidoreductase (SOHOR)
   Secondary alcohol + NAD+ <=> H+ + Ketone + NADH  (cytosol)
   Genes: BP951000_RS03680 or BP951000_RS03850 or BP951000_RS05215 or BP951000_RS02380 or adhE or BP951000_RS03850 or BP951000_RS05215

12. (S)-Methylmalonate Semialdehyde:Oxygen Oxidoreductase Valine, Leucine And Isoleucine Degradation (r0644), EC 1.2.3.1
   Methylmalonate + Hydrogen peroxide + H+ <=> 2-methyl-3-oxopropanoate + H2O + O2  (cytosol)
   Genes: BP951000_RS03045

Genes: BP951000_RS08245, BP951000_RS03045, BP951000_RS03545, BP951000_RS03185, ispF, murA, BP951000_RS07280, BP951000_RS05215, BP951000_RS03850, adhE, BP951000_RS02380, BP951000_RS03680, BP951000_RS01350